Rubrobacter xylanophilus DSM 9941 (ModelSEED/ProjectNotebooks): Amino sugar and nucleotide sugar metabolism
Organism: Rubrobacter xylanophilus DSM 9941
12 reactions and 12 genes.
The model file names no subsystems; reactions are grouped by the subsystem or pathway that their identifiers have in BiGG, VMH, KEGG or MetaCyc, so a group may be only a fragment of its pathway.

reaction | equation | compartment | EC | gene rule | PMID
rxn01484: N-Acetyl-D-glucosamine-6-phosphate amidohydrolase | N-Acetyl-D-glucosamine 6-phosphate + H2O <-> D-Glucosamine phosphate + Acetate | cytosol | 3.5.1.25 | peg_592 | -
rxn00552: D-Glucosamine-6-phosphate ketol-isomerase(deaminating) | D-Glucosamine phosphate + H2O -> D-fructose-6-phosphate + NH3 | cytosol | 3.5.99.6 | peg_1580 | -
rxn01485: D-Glucosamine 1-phosphate 1,6-phosphomutase | D-Glucosamine1-phosphate <-> D-Glucosamine phosphate | cytosol | 5.4.2.10 | peg_1321 or peg_1871 | -
rxn03638: Acetyl-CoA:D-glucosamine-1-phosphate N-acetyltransferase | D-Glucosamine1-phosphate + Acetyl-CoA -> H+ + N-Acetyl-D-glucosamine1-phosphate + CoA | cytosol | 2.3.1.157 | peg_1321 | -
rxn00293: UTP:N-acetyl-alpha-D-glucosamine-1-phosphate uridylyltransferase | N-Acetyl-D-glucosamine1-phosphate + UTP <-> PPi + UDP-N-acetylglucosamine | cytosol | 2.7.7.23 | peg_1321 | -
rxn00292: UDP-N-acetyl-D-glucosamine 2-epimerase | H2O + UDP-N-acetylglucosamine <-> N-Acetyl-D-mannosamine + UDP | cytosol | 3.2.1.183, 5.1.3.14 | peg_2289 | -
rxn01322: N-Acetylneuraminate pyruvate-lyase | Neu5Ac <-> Pyruvate + N-Acetyl-D-mannosamine | cytosol | 2.7.1.59, 4.1.3.3, 4.2.1.66 | peg_299 | -
rxn00295: UDP-N-acetyl-D-glucosamine 4-epimerase | UDP-N-acetylglucosamine <-> UDP-N-acetyl-D-galactosamine | cytosol | 5.1.3.2, 5.1.3.7 | peg_860 or peg_52 or peg_2722 | -
rxn00297: UDP-N-acetyl-D-glucosamine 2-epimerase | UDP-N-acetylglucosamine <-> UDP-N-acetyl-D-mannosamine | cytosol | 5.1.3.14 | peg_2289 | -
rxn00461: Phosphoenolpyruvate:UDP-N-acetyl-D-glucosamine | Phosphoenolpyruvate + UDP-N-acetylglucosamine <-> UDP-N-acetylglucosamine enolpyruvate + H+ + Phosphate | cytosol | 2.5.1.7 | peg_1494 | -
rxn02285: UDP-N-acetylmuramate:NADP+ oxidoreductase | UDP-N-acetylglucosamine enolpyruvate + H+ + NADPH -> NADP + UDP-MurNAc | cytosol | 1.1.1.158, 1.3.1.98 | peg_2451 | -
rxn00016: Hexosaminidase | Chitobiose + H2O <-> 2 N-Acetyl-D-glucosamine | cytosol | 3.2.1.52 | peg_565 | -